One subsystem of 376_genome (pavan-kumar-s/community_modelling), a genome-scale metabolic model of an organism or community that the file does not name: 3 reactions and 2 genes.

reaction | equation | compartment | EC | gene rule | PMID
Acetyl-CoA:glycine C-acetyltransferase | Acetyl-CoA + Glycine ⇌ CoA + 2-Amino-acetoacetate | cytosol | 2.3.1.29 | NODE_6_326689_325568 | -
Acetyl-CoA:glycine C-acetyltransferase | Acetyl-CoA + Glycine ⇌ CoA + L-2-Amino-acetoacetate | cytosol | 2.3.1.29 | NODE_6_326689_325568 | -
L-Threonine:NAD+ oxidoreductase | NAD + L-Threonine → H+ + NADH + L-2-Amino-acetoacetate | cytosol | 1.1.1.103 | NODE_1_1353937_1355085 | -

Genes: NODE_6_326689_325568, NODE_1_1353937_1355085

Subsystem: L-threonine degradation II